# Metabolic pathways - Parabacteroides goldsteinii (part 3 of 6)
KEGG pathway pgol01100
Organism: Parabacteroides goldsteinii (Prokaryotes > Bacteria > Bacteroidota > Parabacteroides)
Projected from a reference pathway through KEGG orthologs, so not all of it need apply to this organism.

[Proline metabolism (module M00972, complete in this genome)]
Step 1: L-Ornithine <=> L-Glutamate 5-semialdehyde. L-Ornithine + 2-Oxoglutarate <=> L-Glutamate 5-semialdehyde + L-Glutamate (R00667, EC 2.6.1.13). Catalysed by ornithine--oxo-acid transaminase: rocD (K6V26_19810).
Step 2: L-Glutamate 5-semialdehyde <=> (S)-1-Pyrroline-5-carboxylate. L-Glutamate 5-semialdehyde <=> (S)-1-Pyrroline-5-carboxylate + H2O (R03314). Non-enzymatic.
Step 3: (S)-1-Pyrroline-5-carboxylate <=> L-Proline. L-Proline + NAD+ <=> (S)-1-Pyrroline-5-carboxylate + NADH + H+ (R01248, EC 1.5.1.2). Catalysed by pyrroline-5-carboxylate reductase: proC (K6V26_02315). Alternatively: L-Proline + NADP+ <=> (S)-1-Pyrroline-5-carboxylate + NADPH + H+ (R01251, EC 1.5.1.2). Catalysed by pyrroline-5-carboxylate reductase: proC.
Step 4: L-Proline <=> (S)-1-Pyrroline-5-carboxylate. L-Proline + Quinone <=> (S)-1-Pyrroline-5-carboxylate + Hydroquinone (R01253, EC 1.5.5.2). Catalysed by proline dehydrogenase: K6V26_02300.

[UDP-GalNAcA biosynthesis, UDP-GlcNAc => UDP-GalNAcA (module M01036, complete in this genome)]
Step 1: UDP-N-acetyl-alpha-D-glucosamine <=> UDP-N-acetyl-2-amino-2-deoxy-D-glucuronate. Reaction R00421 (K6V26_00675, K6V26_04070, K6V26_21290), as in step 1 of module M01035.
Step 2: UDP-N-acetyl-2-amino-2-deoxy-D-glucuronate <=> UDP-N-acetyl-D-galactosaminuronic acid (R08706, EC 5.1.3.45). Catalysed by UDP-N-acetylglucosamine/UDP-N-acetyl-alpha-D-glucosaminouronate 4-epimerase: K6V26_00670.
Step 3: From the substrate of step 1: UDP-N-acetyl-alpha-D-glucosamine <=> UDP-N-acetyl-D-galactosamine (R00418, EC 5.1.3.7). Catalysed by UDP-N-acetylglucosamine/UDP-N-acetyl-alpha-D-glucosaminouronate 4-epimerase: K6V26_00670.
Step 4: UDP-N-acetyl-D-galactosamine <=> UDP-N-acetyl-D-galactosaminuronic acid. UDP-N-acetyl-D-galactosamine + 2 NAD+ + H2O <=> UDP-N-acetyl-D-galactosaminuronic acid + 2 NADH + 2 H+ (R06894, EC 1.1.1.-). Catalysed by UDP-N-acetyl-D-glucosamine/UDP-N-acetyl-D-galactosamine dehydrogenase: K6V26_00675, K6V26_04070, K6V26_21290.

[Serine biosynthesis, glycerate-3P => serine (module M00020, complete in this genome)]
Step 1: 3-Phospho-D-glycerate <=> 3-Phosphonooxypyruvate. 3-Phospho-D-glycerate + NAD+ <=> 3-Phosphonooxypyruvate + NADH + H+ (R01513, EC 1.1.1.95). Catalysed by D-3-phosphoglycerate dehydrogenase / 2-oxoglutarate reductase: K6V26_04660.
Step 2: 3-Phosphonooxypyruvate <=> O-Phospho-L-serine. O-Phospho-L-serine + 2-Oxoglutarate <=> 3-Phosphonooxypyruvate + L-Glutamate (R04173, EC 2.6.1.52). Catalysed by phosphoserine aminotransferase: serC (K6V26_04655).
Step 3: O-Phospho-L-serine <=> L-Serine. O-Phospho-L-serine + H2O <=> L-Serine + Orthophosphate (R00582, EC 3.1.3.3). Catalysed by phosphoserine phosphatase: serB (K6V26_09720).

[Proline biosynthesis, glutamate => proline (module M00015, complete in this genome)]
Step 1: L-Glutamate <=> L-Glutamyl 5-phosphate. ATP + L-Glutamate <=> ADP + L-Glutamyl 5-phosphate (R00239, EC 2.7.2.11). Catalysed by glutamate 5-kinase: proB (K6V26_00885).
Step 2: L-Glutamyl 5-phosphate <=> L-Glutamate 5-semialdehyde. L-Glutamate 5-semialdehyde + Orthophosphate + NADP+ <=> L-Glutamyl 5-phosphate + NADPH + H+ (R03313, EC 1.2.1.41). Catalysed by glutamate-5-semialdehyde dehydrogenase: K6V26_00880.
Step 3: L-Glutamate 5-semialdehyde <=> (S)-1-Pyrroline-5-carboxylate. L-Glutamate 5-semialdehyde <=> (S)-1-Pyrroline-5-carboxylate + H2O (R03314). Non-enzymatic.
Step 4: (S)-1-Pyrroline-5-carboxylate <=> L-Proline. Reaction R01251 (proC), as in step 3 of module M00972.

[Phosphatidylethanolamine (PE) biosynthesis, PA => PS => PE (module M00093, complete in this genome)]
Step 1: Phosphatidate <=> CDP-diacylglycerol. CTP + Phosphatidate <=> Diphosphate + CDP-diacylglycerol (R01799, EC 2.7.7.41). Catalysed by phosphatidate cytidylyltransferase: K6V26_14910.
Step 2: CDP-diacylglycerol <=> Phosphatidylserine. CDP-diacylglycerol + L-Serine <=> CMP + Phosphatidylserine (R01800, EC 2.7.8.8). Catalysed by CDP-diacylglycerol---serine O-phosphatidyltransferase: pssA (K6V26_25220).
Step 3: Phosphatidylserine <=> Phosphatidylethanolamine. Phosphatidylserine <=> Phosphatidylethanolamine + CO2 (R02055, EC 4.1.1.65). Catalysed by phosphatidylserine decarboxylase: K6V26_25215.

[GDP-Man biosynthesis, Man => GDP-Man (module M01015, complete in this genome)]
Step 1: D-Mannose <=> D-Mannose 6-phosphate. ATP + D-Mannose <=> ADP + D-Mannose 6-phosphate (R01326, EC 2.7.1.1). Catalysed by hexokinase: K6V26_24865.
Step 2: D-Mannose 6-phosphate <=> D-Mannose 1-phosphate (R01818, EC 5.4.2.8). Catalysed by phosphomannomutase: glmM (K6V26_13445).
Step 3: D-Mannose 1-phosphate <=> GDP-mannose. GTP + D-Mannose 1-phosphate <=> Diphosphate + GDP-mannose (R00885, EC 2.7.7.13). Catalysed by mannose-1-phosphate guanylyltransferase: K6V26_00730, K6V26_24410.

[Cysteine biosynthesis, serine => cysteine (module M00021, complete in this genome)]
Step 1: L-Serine <=> O-Acetyl-L-serine. L-Serine + Acetyl-CoA <=> O-Acetyl-L-serine + CoA (R00586, EC 2.3.1.30). Catalysed by serine O-acetyltransferase: K6V26_09190, K6V26_10585, K6V26_23180.
Step 2: O-Acetyl-L-serine + Hydrogen sulfide <=> L-Cysteine. O-Acetyl-L-serine + Hydrogen sulfide <=> L-Cysteine + Acetate (R00897, EC 2.5.1.47). Catalysed by cysteine synthase: cysK (K6V26_12390).

[Phosphate acetyltransferase-acetate kinase pathway, acetyl-CoA => acetate (module M00579, complete in this genome)]
Step 1: Acetyl-CoA <=> Acetyl phosphate. Acetyl-CoA + Orthophosphate <=> CoA + Acetyl phosphate (R00230, EC 2.3.1.8). Catalysed by phosphate acetyltransferase: pta (K6V26_25070).
Step 2: Acetyl phosphate <=> Acetate. ATP + Acetate <=> ADP + Acetyl phosphate (R00315, EC 2.7.2.1). Catalysed by acetate kinase: K6V26_25075.

[CAM (Crassulacean acid metabolism), light (module M00169, complete in this genome)]
Step 1: (S)-Malate <=> Pyruvate + CO2. (S)-Malate + NADP+ <=> Pyruvate + CO2 + NADPH + H+ (R00216, EC 1.1.1.40). Catalysed by malate dehydrogenase (oxaloacetate-decarboxylating)(NADP+): K6V26_10780.
Step 2: Pyruvate <=> Phosphoenolpyruvate. ATP + Pyruvate + Orthophosphate <=> AMP + Phosphoenolpyruvate + Diphosphate (R00206, EC 2.7.9.1). Catalysed by pyruvate, orthophosphate dikinase: ppdK (K6V26_09650).

[Glycogen degradation, glycogen => glucose-6P (module M00855, complete in this genome)]
Step 1: Starch <=> D-Glucose 1-phosphate. Starch + Orthophosphate <=> Amylose + D-Glucose 1-phosphate (R02111, EC 2.4.1.1). Catalysed by glycogen phosphorylase: glgP (K6V26_02040); 4-alpha-glucanotransferase: K6V26_00795; pullulanase: pulA (K6V26_08320).
Step 2: D-Glucose 1-phosphate <=> D-Glucose 6-phosphate (R08639, EC 5.4.2.2). Catalysed by phosphoglucomutase: K6V26_01240.

[GDP-L-Fuc biosynthesis, GDP-Man => GDP-L-Fuc (module M01016, complete in this genome)]
Step 1: GDP-mannose <=> GDP-4-dehydro-6-deoxy-D-mannose. GDP-mannose <=> GDP-4-dehydro-6-deoxy-D-mannose + H2O (R00888, EC 4.2.1.47). Catalysed by GDPmannose 4,6-dehydratase: gmd (K6V26_10680).
Step 2: GDP-4-dehydro-6-deoxy-D-mannose <=> GDP-L-fucose. GDP-L-fucose + NADP+ <=> GDP-4-dehydro-6-deoxy-D-mannose + NADPH + H+ (R05692, EC 1.1.1.271). Catalysed by GDP-L-fucose synthase: K6V26_10685.

[UDP-ManNAcA biosynthesis, UDP-GlcNAc => UDP-ManNAcA (module M01014, complete in this genome)]
Step 1: UDP-N-acetyl-alpha-D-glucosamine <=> UDP-N-acetyl-D-mannosamine (R00420, EC 5.1.3.14). Catalysed by UDP-N-acetylglucosamine 2-epimerase (non-hydrolysing): wecB (K6V26_04015), wecB (K6V26_05385), wecB (K6V26_13160).
Step 2: UDP-N-acetyl-D-mannosamine <=> UDP-N-acetyl-D-mannosaminouronate. UDP-N-acetyl-D-mannosamine + 2 NAD+ + H2O <=> UDP-N-acetyl-D-mannosaminouronate + 2 NADH + 2 H+ (R03317, EC 1.1.1.336). Catalysed by UDP-N-acetyl-D-mannosaminuronic acid dehydrogenase: wecC (K6V26_04055), wecC (K6V26_13205).

[GDP-L-Fuc biosynthesis, L-Fuc => GDP-L-Fuc (module M01001, complete in this genome)]
Step 1: L-Fucose <=> L-Fucose 1-phosphate. ATP + L-Fucose <=> ADP + L-Fucose 1-phosphate (R03161, EC 2.7.1.52). Catalysed by fucokinase / fucose-1-phosphate guanylyltransferase: fkp (K6V26_04000).
Step 2: L-Fucose 1-phosphate <=> GDP-L-fucose. GTP + L-Fucose 1-phosphate <=> Diphosphate + GDP-L-fucose (R01951, EC 2.7.7.30). Catalysed by fucokinase / fucose-1-phosphate guanylyltransferase: fkp.

[De novo purine biosynthesis, PRPP + glutamine => IMP (module M00048, partly present)]
Step 1: 5-Phospho-alpha-D-ribose 1-diphosphate + L-Glutamine <=> 5-Phosphoribosylamine. 5-Phosphoribosylamine + Diphosphate + L-Glutamate <=> L-Glutamine + 5-Phospho-alpha-D-ribose 1-diphosphate + H2O (R01072, EC 2.4.2.14). Catalysed by amidophosphoribosyltransferase: K6V26_05560, K6V26_12845.
Step 2: 5-Phosphoribosylamine <=> 5'-Phosphoribosylglycinamide. ATP + 5-Phosphoribosylamine + Glycine <=> ADP + Orthophosphate + 5'-Phosphoribosylglycinamide (R04144, EC 6.3.4.13). Catalysed by phosphoribosylamine---glycine ligase: purD (K6V26_23165).
Step 3: 5'-Phosphoribosylglycinamide <=> 5'-Phosphoribosyl-N-formylglycinamide. 10-Formyltetrahydrofolate + 5'-Phosphoribosylglycinamide <=> Tetrahydrofolate + 5'-Phosphoribosyl-N-formylglycinamide (R04325, EC 2.1.2.2). Catalysed by phosphoribosylglycinamide formyltransferase 1: purN (K6V26_21405).
Step 4: 5'-Phosphoribosyl-N-formylglycinamide <=> 2-(Formamido)-N1-(5'-phosphoribosyl)acetamidine. ATP + 5'-Phosphoribosyl-N-formylglycinamide + L-Glutamine + H2O <=> ADP + Orthophosphate + 2-(Formamido)-N1-(5'-phosphoribosyl)acetamidine + L-Glutamate (R04463, EC 6.3.5.3). Catalysed by phosphoribosylformylglycinamidine synthase: purL (K6V26_26210).
Step 5: 2-(Formamido)-N1-(5'-phosphoribosyl)acetamidine <=> Aminoimidazole ribotide. ATP + 2-(Formamido)-N1-(5'-phosphoribosyl)acetamidine <=> ADP + Orthophosphate + Aminoimidazole ribotide (R04208, EC 6.3.3.1). Catalysed by phosphoribosylformylglycinamidine cyclo-ligase: K6V26_01220.
Step 6: Aminoimidazole ribotide <=> 5-Carboxyamino-1-(5-phospho-D-ribosyl)imidazole. Reaction R07404. No gene is listed for this step.
Step 7: 5-Carboxyamino-1-(5-phospho-D-ribosyl)imidazole <=> 1-(5-Phospho-D-ribosyl)-5-amino-4-imidazolecarboxylate (R07405, EC 5.4.99.18). Catalysed by 5-(carboxyamino)imidazole ribonucleotide mutase: purE (K6V26_23900).
Step 8: 1-(5-Phospho-D-ribosyl)-5-amino-4-imidazolecarboxylate <=> 1-(5'-Phosphoribosyl)-5-amino-4-(N-succinocarboxamide)-imidazole. ATP + 1-(5-Phospho-D-ribosyl)-5-amino-4-imidazolecarboxylate + L-Aspartate <=> ADP + Orthophosphate + 1-(5'-Phosphoribosyl)-5-amino-4-(N-succinocarboxamide)-imidazole (R04591, EC 6.3.2.6). Catalysed by phosphoribosylaminoimidazole-succinocarboxamide synthase: K6V26_02515.
Step 9: 1-(5'-Phosphoribosyl)-5-amino-4-(N-succinocarboxamide)-imidazole <=> 1-(5'-Phosphoribosyl)-5-amino-4-imidazolecarboxamide. 1-(5'-Phosphoribosyl)-5-amino-4-(N-succinocarboxamide)-imidazole <=> Fumarate + 1-(5'-Phosphoribosyl)-5-amino-4-imidazolecarboxamide (R04559, EC 4.3.2.2). Catalysed by adenylosuccinate lyase: purB.
Step 10: 1-(5'-Phosphoribosyl)-5-amino-4-imidazolecarboxamide <=> 1-(5'-Phosphoribosyl)-5-formamido-4-imidazolecarboxamide. 10-Formyltetrahydrofolate + 1-(5'-Phosphoribosyl)-5-amino-4-imidazolecarboxamide <=> Tetrahydrofolate + 1-(5'-Phosphoribosyl)-5-formamido-4-imidazolecarboxamide (R04560, EC 2.1.2.3). Catalysed by phosphoribosylaminoimidazolecarboxamide formyltransferase / IMP cyclohydrolase: purH (K6V26_15010), K6V26_24895.
Step 11: 1-(5'-Phosphoribosyl)-5-formamido-4-imidazolecarboxamide <=> IMP. IMP + H2O <=> 1-(5'-Phosphoribosyl)-5-formamido-4-imidazolecarboxamide (R01127, EC 3.5.4.10). Catalysed by phosphoribosylaminoimidazolecarboxamide formyltransferase / IMP cyclohydrolase: purH, K6V26_24895.

[KDO2-lipid A biosynthesis, Raetz pathway, LpxL-LpxM type (module M00060, partly present)]
Step 1: UDP-N-acetyl-alpha-D-glucosamine <=> UDP-3-O-(3-hydroxytetradecanoyl)-N-acetylglucosamine. (3R)-3-Hydroxytetradecanoyl-[acyl-carrier protein] + UDP-N-acetyl-alpha-D-glucosamine <=> Acyl-carrier protein + UDP-3-O-(3-hydroxytetradecanoyl)-N-acetylglucosamine (R04567, EC 2.3.1.129). Catalysed by UDP-N-acetylglucosamine acyltransferase: lpxA (K6V26_01195).
Step 2: UDP-3-O-(3-hydroxytetradecanoyl)-N-acetylglucosamine <=> UDP-3-O-(3-hydroxytetradecanoyl)-D-glucosamine. UDP-3-O-(3-hydroxytetradecanoyl)-N-acetylglucosamine + H2O <=> UDP-3-O-(3-hydroxytetradecanoyl)-D-glucosamine + Acetate (R04587, EC 3.5.1.108). Catalysed by UDP-3-O-[3-hydroxymyristoyl] N-acetylglucosamine deacetylase / 3-hydroxyacyl-[acyl-carrier-protein] dehydratase: K6V26_01200.
Step 3: UDP-3-O-(3-hydroxytetradecanoyl)-D-glucosamine <=> UDP-2,3-bis(3-hydroxytetradecanoyl)glucosamine. UDP-3-O-(3-hydroxytetradecanoyl)-D-glucosamine + (3R)-3-Hydroxytetradecanoyl-[acyl-carrier protein] <=> UDP-2,3-bis(3-hydroxytetradecanoyl)glucosamine + Acyl-carrier protein (R04550, EC 2.3.1.191). Catalysed by UDP-3-O-[3-hydroxymyristoyl] glucosamine N-acyltransferase: lpxD (K6V26_01205).
Step 4: UDP-2,3-bis(3-hydroxytetradecanoyl)glucosamine <=> Lipid X. UDP-2,3-bis(3-hydroxytetradecanoyl)glucosamine + H2O <=> UMP + Lipid X (R04549, EC 3.6.1.54). Catalysed by UDP-2,3-diacylglucosamine hydrolase: K6V26_25085.
Step 5: UDP-2,3-bis(3-hydroxytetradecanoyl)glucosamine + Lipid X <=> Lipid A disaccharide. UDP-2,3-bis(3-hydroxytetradecanoyl)glucosamine + Lipid X <=> UDP + Lipid A disaccharide (R04606, EC 2.4.1.182). Catalysed by lipid-A-disaccharide synthase: lpxB (K6V26_25765).
Step 6: Lipid A disaccharide <=> 2,3,2'3'-Tetrakis(3-hydroxytetradecanoyl)-D-glucosaminyl-1,6-beta-D-glucosamine 1,4'-bisphosphate. ATP + Lipid A disaccharide <=> ADP + 2,3,2'3'-Tetrakis(3-hydroxytetradecanoyl)-D-glucosaminyl-1,6-beta-D-glucosamine 1,4'-bisphosphate (R04657, EC 2.7.1.130). Catalysed by tetraacyldisaccharide 4'-kinase: lpxK (K6V26_01455).
Step 7: 2,3,2'3'-Tetrakis(3-hydroxytetradecanoyl)-D-glucosaminyl-1,6-beta-D-glucosamine 1,4'-bisphosphate <=> 3-Deoxy-D-manno-octulosonyl-lipid IV(A). 2,3,2'3'-Tetrakis(3-hydroxytetradecanoyl)-D-glucosaminyl-1,6-beta-D-glucosamine 1,4'-bisphosphate + CMP-3-deoxy-D-manno-octulosonate <=> 3-Deoxy-D-manno-octulosonyl-lipid IV(A) + CMP (R04658, EC 2.4.99.12). Catalysed by 3-deoxy-D-manno-octulosonic-acid transferase: K6V26_28075.
Step 8: 3-Deoxy-D-manno-octulosonyl-lipid IV(A) <=> KDO2-lipid IVA. 3-Deoxy-D-manno-octulosonyl-lipid IV(A) + CMP-3-deoxy-D-manno-octulosonate <=> KDO2-lipid IVA + CMP (R05074, EC 2.4.99.13). Catalysed by 3-deoxy-D-manno-octulosonic-acid transferase: K6V26_28075.
Step 9: KDO2-lipid IVA <=> Lauroyl-KDO2-lipid IV(A). Dodecanoyl-[acyl-carrier protein] + KDO2-lipid IVA <=> Lauroyl-KDO2-lipid IV(A) + Acyl-carrier protein (R05146, EC 2.3.1.241). Catalysed by Kdo2-lipid IVA lauroyltransferase/acyltransferase: K6V26_00835.
Step 10: Lauroyl-KDO2-lipid IV(A) <=> KDO2-lipid A. Reaction R05075. No gene is listed for this step.

[Deoxyribonucleotide biosynthesis, ADP/GDP/CDP/UDP => dATP/dGTP/dCTP/dUTP (module M00053, partly present)]
Step 1: ADP <=> dADP. dADP + Thioredoxin disulfide + H2O <=> Thioredoxin + ADP (R02017, EC 1.17.4.1). Catalysed by ribonucleoside-diphosphate reductase alpha chain: K6V26_00790.
Step 2: dADP <=> dATP. ATP + dADP <=> ADP + dATP (R01137, EC 2.7.4.6). Catalysed by nucleoside-diphosphate kinase: ndk.
Step 3: New starting compound: GDP <=> dGDP. dGDP + Thioredoxin disulfide + H2O <=> GDP + Thioredoxin (R02019, EC 1.17.4.1). Catalysed by ribonucleoside-diphosphate reductase alpha chain: K6V26_00790.
Step 4: dGDP <=> dGTP. ATP + dGDP <=> ADP + dGTP (R01857, EC 2.7.4.6). Catalysed by nucleoside-diphosphate kinase: ndk.
Step 5: New starting compound: CDP <=> dCDP. dCDP + Thioredoxin disulfide + H2O <=> Thioredoxin + CDP (R02024, EC 1.17.4.1). Catalysed by ribonucleoside-diphosphate reductase alpha chain: K6V26_00790.
Step 6: dCDP <=> dCTP. ATP + dCDP <=> ADP + dCTP (R02326, EC 2.7.4.6). Catalysed by nucleoside-diphosphate kinase: ndk.
Step 7: New starting compound: UDP <=> dUDP. dUDP + Thioredoxin disulfide + H2O <=> Thioredoxin + UDP (R02018, EC 1.17.4.1). Catalysed by ribonucleoside-diphosphate reductase alpha chain: K6V26_00790.
Step 8: dUDP <=> dUTP. ATP + dUDP <=> ADP + dUTP (R02331, EC 2.7.4.6). Catalysed by nucleoside-diphosphate kinase: ndk.

[C5 isoprenoid biosynthesis, non-mevalonate pathway (module M00096, partly present)]
Step 1: D-Glyceraldehyde 3-phosphate + Pyruvate <=> 1-Deoxy-D-xylulose 5-phosphate. Pyruvate + D-Glyceraldehyde 3-phosphate <=> 1-Deoxy-D-xylulose 5-phosphate + CO2 (R05636, EC 2.2.1.7). Catalysed by 1-deoxy-D-xylulose-5-phosphate synthase: dxs (K6V26_25535).
Step 2: 1-Deoxy-D-xylulose 5-phosphate <=> 2-C-Methyl-D-erythritol 4-phosphate. 2-C-Methyl-D-erythritol 4-phosphate + NADP+ <=> 1-Deoxy-D-xylulose 5-phosphate + NADPH + H+ (R05688, EC 1.1.1.267). Catalysed by 1-deoxy-D-xylulose-5-phosphate reductoisomerase: K6V26_14590.
Step 3: 2-C-Methyl-D-erythritol 4-phosphate <=> 4-(Cytidine 5'-diphospho)-2-C-methyl-D-erythritol. 2-C-Methyl-D-erythritol 4-phosphate + CTP <=> 4-(Cytidine 5'-diphospho)-2-C-methyl-D-erythritol + Diphosphate (R05633, EC 2.7.7.60). Catalysed by 2-C-methyl-D-erythritol 4-phosphate cytidylyltransferase: K6V26_11930, K6V26_20065.
Step 4: 4-(Cytidine 5'-diphospho)-2-C-methyl-D-erythritol <=> 2-Phospho-4-(cytidine 5'-diphospho)-2-C-methyl-D-erythritol. 4-(Cytidine 5'-diphospho)-2-C-methyl-D-erythritol + ATP <=> 2-Phospho-4-(cytidine 5'-diphospho)-2-C-methyl-D-erythritol + ADP (R05634, EC 2.7.1.148). Catalysed by 4-diphosphocytidyl-2-C-methyl-D-erythritol kinase: ispE (K6V26_08245).
Step 5: 2-Phospho-4-(cytidine 5'-diphospho)-2-C-methyl-D-erythritol <=> 2-C-Methyl-D-erythritol 2,4-cyclodiphosphate. 2-Phospho-4-(cytidine 5'-diphospho)-2-C-methyl-D-erythritol <=> 2-C-Methyl-D-erythritol 2,4-cyclodiphosphate + CMP (R05637, EC 4.6.1.12). Catalysed by 2-C-methyl-D-erythritol 2,4-cyclodiphosphate synthase: ispF (K6V26_25195).
Step 6: 2-C-Methyl-D-erythritol 2,4-cyclodiphosphate <=> 1-Hydroxy-2-methyl-2-butenyl 4-diphosphate. 2-C-Methyl-D-erythritol 2,4-cyclodiphosphate + 2 Reduced ferredoxin <=> 1-Hydroxy-2-methyl-2-butenyl 4-diphosphate + H2O + 2 Oxidized ferredoxin (R08689, EC 1.17.7.1). Catalysed by (E)-4-hydroxy-3-methylbut-2-enyl-diphosphate synthase: K6V26_23895. Alternatively: 1-Hydroxy-2-methyl-2-butenyl 4-diphosphate + H2O + Oxidized flavodoxin <=> 2-C-Methyl-D-erythritol 2,4-cyclodiphosphate + Reduced flavodoxin (R10859, EC 1.17.7.3). Catalysed by (E)-4-hydroxy-3-methylbut-2-enyl-diphosphate synthase: K6V26_23895.
Step 7: 1-Hydroxy-2-methyl-2-butenyl 4-diphosphate <=> Isopentenyl diphosphate. 1-Hydroxy-2-methyl-2-butenyl 4-diphosphate + 2 Reduced ferredoxin + 2 H+ <=> Isopentenyl diphosphate + 2 Oxidized ferredoxin + H2O (R05884, EC 1.17.7.4). Catalysed by 4-hydroxy-3-methylbut-2-en-1-yl diphosphate reductase: K6V26_17500.
Step 8: Isopentenyl diphosphate <=> Dimethylallyl diphosphate. Reaction R01123. No gene is listed for this step.

[Pimeloyl-ACP biosynthesis, BioC-BioH pathway, malonyl-ACP => pimeloyl-ACP (module M00572, partly present)]
Step 1: Malonyl-[acyl-carrier protein] <=> Malonyl-[acp] methyl ester. S-Adenosyl-L-methionine + Malonyl-[acyl-carrier protein] <=> S-Adenosyl-L-homocysteine + Malonyl-[acp] methyl ester (R09543, EC 2.1.1.197). Catalysed by malonyl-CoA O-methyltransferase: bioC (K6V26_15170).
Step 2: Malonyl-[acp] methyl ester <=> 3-Ketoglutaryl-[acp] methyl ester. Malonyl-[acp] methyl ester + Malonyl-[acyl-carrier protein] <=> 3-Ketoglutaryl-[acp] methyl ester + CO2 + Acyl-carrier protein (R10115, EC 2.3.1.179). Catalysed by 3-oxoacyl-[acyl-carrier-protein] synthase II: fabF.
Step 3: 3-Ketoglutaryl-[acp] methyl ester <=> 3-Hydroxyglutaryl-[acp] methyl ester. 3-Ketoglutaryl-[acp] methyl ester + NADPH + H+ <=> 3-Hydroxyglutaryl-[acp] methyl ester + NADP+ (R10116, EC 1.1.1.100). Catalysed by 3-oxoacyl-[acyl-carrier protein] reductase: K6V26_04120, fabG, K6V26_14425.
Step 4: 3-Hydroxyglutaryl-[acp] methyl ester <=> Enoylglutaryl-[acp] methyl ester. Reaction R10117. No gene is listed for this step.
Step 5: Enoylglutaryl-[acp] methyl ester <=> Glutaryl-[acp] methyl ester. Enoylglutaryl-[acp] methyl ester + NADPH + H+ <=> Glutaryl-[acp] methyl ester + NADP+ (R10118, EC 1.3.1.10). Catalysed by enoyl-[acyl-carrier protein] reductase I: K6V26_25345.
Step 6: Glutaryl-[acp] methyl ester <=> 3-Ketopimeloyl-[acp] methyl ester. Glutaryl-[acp] methyl ester + Malonyl-[acyl-carrier protein] <=> 3-Ketopimeloyl-[acp] methyl ester + CO2 + Acyl-carrier protein (R10119, EC 2.3.1.179). Catalysed by 3-oxoacyl-[acyl-carrier-protein] synthase II: fabF.
Step 7: 3-Ketopimeloyl-[acp] methyl ester <=> 3-Hydroxypimeloyl-[acp] methyl ester. 3-Ketopimeloyl-[acp] methyl ester + NADPH + H+ <=> 3-Hydroxypimeloyl-[acp] methyl ester + NADP+ (R10120, EC 1.1.1.100). Catalysed by 3-oxoacyl-[acyl-carrier protein] reductase: K6V26_04120, fabG, K6V26_14425.
Step 8: 3-Hydroxypimeloyl-[acp] methyl ester <=> Enoylpimeloyl-[acp] methyl ester. Reaction R10121. No gene is listed for this step.
Step 9: Enoylpimeloyl-[acp] methyl ester <=> Pimeloyl-[acyl-carrier protein] methyl ester. Enoylpimeloyl-[acp] methyl ester + NADPH + H+ <=> Pimeloyl-[acyl-carrier protein] methyl ester + NADP+ (R10122, EC 1.3.1.10). Catalysed by enoyl-[acyl-carrier protein] reductase I: K6V26_25345.
Step 10: Pimeloyl-[acyl-carrier protein] methyl ester <=> Pimeloyl-[acyl-carrier protein]. Pimeloyl-[acyl-carrier protein] methyl ester + H2O <=> Pimeloyl-[acyl-carrier protein] + Methanol (R09725, EC 3.1.1.85). Catalysed by pimeloyl-[acyl-carrier protein] methyl ester esterase: K6V26_15165.

[Methionine biosynthesis, aspartate => homoserine => methionine (module M00017, partly present)]
Step 1: L-Aspartate <=> 4-Phospho-L-aspartate. Reaction R00480 (K6V26_02985, K6V26_15715, thrA), as in step 1 of module M00527.
Step 2: 4-Phospho-L-aspartate <=> L-Aspartate 4-semialdehyde. Reaction R02291 (K6V26_24910), as in step 2 of module M00527.
Step 3: L-Aspartate 4-semialdehyde <=> L-Homoserine. L-Homoserine + NAD+ <=> L-Aspartate 4-semialdehyde + NADH + H+ (R01773, EC 1.1.1.3). Catalysed by bifunctional aspartokinase / homoserine dehydrogenase 1: thrA. Alternatively: L-Homoserine + NADP+ <=> L-Aspartate 4-semialdehyde + NADPH + H+ (R01775, EC 1.1.1.3). Catalysed by bifunctional aspartokinase / homoserine dehydrogenase 1: thrA.
Step 4: L-Homoserine <=> O-Succinyl-L-homoserine. Succinyl-CoA + L-Homoserine <=> CoA + O-Succinyl-L-homoserine (R01777, EC 2.3.1.46). Catalysed by homoserine O-succinyltransferase/O-acetyltransferase: metA (K6V26_03060).
Step 5: O-Succinyl-L-homoserine <=> L-Cystathionine. Reaction R03260. No gene is listed for this step.
Step 6: From the product of step 3: L-Homoserine <=> O-Phospho-L-homoserine. Reaction R01771. No gene is listed for this step.
Step 7: O-Phospho-L-homoserine <=> L-Cystathionine. Reaction R13363. No gene is listed for this step.
Step 8: L-Cystathionine <=> L-Homocysteine. L-Cystathionine + H2O <=> L-Homocysteine + Ammonia + Pyruvate (R01286, EC 4.4.1.13). Catalysed by cysteine-S-conjugate beta-lyase: K6V26_16450, K6V26_20680.
Step 9: L-Homocysteine <=> L-Methionine. 5-Methyltetrahydrofolate + L-Homocysteine <=> Tetrahydrofolate + L-Methionine (R00946, EC 2.1.1.13). Catalysed by 5-methyltetrahydrofolate--homocysteine methyltransferase: metH (K6V26_15690).

[Arginine biosynthesis, glutamate => acetylcitrulline => arginine (module M00845, partly present)]
Step 1: L-Glutamate <=> N-Acetyl-L-glutamate. Reaction R00259. No gene is listed for this step.
Step 2: N-Acetyl-L-glutamate <=> N-Acetyl-L-glutamate 5-phosphate. ATP + N-Acetyl-L-glutamate <=> ADP + N-Acetyl-L-glutamate 5-phosphate (R02649, EC 2.7.2.8). Catalysed by acetylglutamate kinase: argB (K6V26_04560).
Step 3: N-Acetyl-L-glutamate 5-phosphate <=> N-Acetyl-L-glutamate 5-semialdehyde. N-Acetyl-L-glutamate 5-semialdehyde + Orthophosphate + NADP+ <=> N-Acetyl-L-glutamate 5-phosphate + NADPH + H+ (R03443, EC 1.2.1.38). Catalysed by N-acetyl-gamma-glutamyl-phosphate reductase: argC (K6V26_02345).
Step 4: N-Acetyl-L-glutamate 5-semialdehyde <=> N-Acetylornithine. N-Acetylornithine + 2-Oxoglutarate <=> N-Acetyl-L-glutamate 5-semialdehyde + L-Glutamate (R02283, EC 2.6.1.11). Catalysed by acetylornithine/N-succinyldiaminopimelate aminotransferase: K6V26_02340.
Step 5: N-Acetylornithine + Carbamoyl phosphate <=> N-Acetyl-L-citrulline. Reaction R07245. No gene is listed for this step.
Step 6: N-Acetyl-L-citrulline <=> L-Citrulline. N-Acetyl-L-citrulline + H2O <=> Acetate + L-Citrulline (R09107, EC 3.5.1.16). Catalysed by acetylornithine deacetylase: K6V26_23950.
Step 7: L-Citrulline + L-Aspartate <=> N-(L-Arginino)succinate. ATP + L-Citrulline + L-Aspartate <=> AMP + Diphosphate + N-(L-Arginino)succinate (R01954, EC 6.3.4.5). Catalysed by argininosuccinate synthase: K6V26_02350.
Step 8: N-(L-Arginino)succinate <=> L-Arginine + Fumarate. N-(L-Arginino)succinate <=> Fumarate + L-Arginine (R01086, EC 4.3.2.1). Catalysed by argininosuccinate lyase: argH (K6V26_17870).

[Shikimate pathway, phosphoenolpyruvate + erythrose-4P => chorismate (module M00022, partly present)]
Step 1: Phosphoenolpyruvate + D-Erythrose 4-phosphate <=> 2-Dehydro-3-deoxy-D-arabino-heptonate 7-phosphate. Reaction R01826. No gene is listed for this step.
Step 2: 2-Dehydro-3-deoxy-D-arabino-heptonate 7-phosphate <=> 3-Dehydroquinate. 2-Dehydro-3-deoxy-D-arabino-heptonate 7-phosphate <=> 3-Dehydroquinate + Orthophosphate (R03083, EC 4.2.3.4). Catalysed by 3-dehydroquinate synthase: aroB (K6V26_25975).
Step 3: 3-Dehydroquinate <=> 3-Dehydroshikimate. 3-Dehydroquinate <=> 3-Dehydroshikimate + H2O (R03084, EC 4.2.1.10). Catalysed by 3-dehydroquinate dehydratase II: aroQ (K6V26_24755).
Step 4: 3-Dehydroshikimate <=> Shikimate. Reaction R02413. No gene is listed for this step.
Step 5: Shikimate <=> Shikimate 3-phosphate. ATP + Shikimate <=> ADP + Shikimate 3-phosphate (R02412, EC 2.7.1.71). Catalysed by shikimate kinase: K6V26_21275.
Step 6: Shikimate 3-phosphate <=> 5-O-(1-Carboxyvinyl)-3-phosphoshikimate. Phosphoenolpyruvate + Shikimate 3-phosphate <=> Orthophosphate + 5-O-(1-Carboxyvinyl)-3-phosphoshikimate (R03460, EC 2.5.1.19). Catalysed by 3-phosphoshikimate 1-carboxyvinyltransferase: K6V26_24145.
Step 7: 5-O-(1-Carboxyvinyl)-3-phosphoshikimate <=> Chorismate. 5-O-(1-Carboxyvinyl)-3-phosphoshikimate <=> Chorismate + Orthophosphate (R01714, EC 4.2.3.5). Catalysed by chorismate synthase: aroC (K6V26_16465).

[Heme biosynthesis, plants and bacteria, glutamate => heme (module M00121, partly present)]
Step 1: L-Glutamate <=> L-Glutamyl-tRNA(Glu). tRNA(Glu) + L-Glutamate + ATP <=> L-Glutamyl-tRNA(Glu) + Diphosphate + AMP (R05578, EC 6.1.1.17). Catalysed by glutamyl-tRNA synthetase: gltX (K6V26_28070).
Step 2: L-Glutamyl-tRNA(Glu) <=> (S)-4-Amino-5-oxopentanoate. Reaction R04109. No gene is listed for this step.
Step 3: (S)-4-Amino-5-oxopentanoate <=> 5-Aminolevulinate. Reaction R02272. No gene is listed for this step.
Step 4: 5-Aminolevulinate <=> Porphobilinogen. Reaction R00036. No gene is listed for this step.
Step 5: Porphobilinogen <=> Hydroxymethylbilane. Reaction R00084. No gene is listed for this step.
Step 6: Hydroxymethylbilane <=> Uroporphyrinogen III. Hydroxymethylbilane <=> Uroporphyrinogen III + H2O (R03165, EC 4.2.1.75). Catalysed by uroporphyrinogen-III synthase: K6V26_22785.
Step 7: Uroporphyrinogen III <=> Coproporphyrinogen III. Uroporphyrinogen III <=> Coproporphyrinogen III + 4 CO2 (R03197, EC 4.1.1.37). Catalysed by uroporphyrinogen decarboxylase: K6V26_16250, K6V26_16980, K6V26_17230, K6V26_17240, K6V26_24030.
Step 8: Coproporphyrinogen III <=> Protoporphyrinogen IX. Coproporphyrinogen III + 2 S-Adenosyl-L-methionine <=> Protoporphyrinogen IX + 2 CO2 + 2 L-Methionine + 2 5'-Deoxyadenosine (R06895, EC 1.3.98.3). Catalysed by oxygen-independent coproporphyrinogen III oxidase: hemN (K6V26_15955).
Step 9: Protoporphyrinogen IX <=> Protoporphyrin. Protoporphyrinogen IX + 3 Oxygen <=> Protoporphyrin + 3 Hydrogen peroxide (R03222, EC 1.3.3.4). Catalysed by protoporphyrinogen/coproporphyrinogen III oxidase: hemG (K6V26_15950).
Step 10: Protoporphyrin <=> Heme. Reaction R00310. No gene is listed for this step.

[Pyrimidine deoxyribonucleotide biosynthesis, UDP => dTTP (module M00938, partly present)]
Step 1: UDP <=> dUDP. Reaction R02018 (K6V26_00790), as in step 7 of module M00053.
Step 2: dUDP <=> dUTP. Reaction R02331 (ndk), as in step 8 of module M00053.
Step 3: dUTP <=> dUMP. dUTP + H2O <=> dUMP + Diphosphate (R02100, EC 3.6.1.23). Catalysed by dUTP diphosphatase: dut (K6V26_23890).
Step 4: dUMP <=> dTMP. dUMP + 5,10-Methylenetetrahydrofolate <=> Dihydrofolate + dTMP (R02101, EC 2.1.1.45). Catalysed by thymidylate synthase: K6V26_17465.
Step 5: dTMP <=> dTDP. Reaction R02094. No gene is listed for this step.
Step 6: dTDP <=> dTTP. ATP + dTDP <=> ADP + dTTP (R02093, EC 2.7.4.6). Catalysed by nucleoside-diphosphate kinase: ndk.

[Methylcitrate cycle (module M00982, partly present)]
Step 1: Oxaloacetate + Propanoyl-CoA <=> 2-Methylcitrate. 2-Methylcitrate + CoA <=> Propanoyl-CoA + Oxaloacetate + H2O (R00931, EC 2.3.3.5). Catalysed by 2-methylcitrate synthase: K6V26_07085.
Step 2: 2-Methylcitrate <=> 2-Methyl-trans-aconitate. Reaction R11263. No gene is listed for this step.
Step 3: 2-Methyl-trans-aconitate <=> (Z)-But-2-ene-1,2,3-tricarboxylate. Reaction R11264. No gene is listed for this step.
Step 4: (Z)-But-2-ene-1,2,3-tricarboxylate <=> (2S,3R)-3-Hydroxybutane-1,2,3-tricarboxylate. (2S,3R)-3-Hydroxybutane-1,2,3-tricarboxylate <=> (Z)-But-2-ene-1,2,3-tricarboxylate + H2O (R04425, EC 4.2.1.99). Catalysed by aconitate hydratase A / 2-methylisocitrate dehydratase: K6V26_07075.
Step 5: (2S,3R)-3-Hydroxybutane-1,2,3-tricarboxylate <=> Succinate. Reaction R00409. No gene is listed for this step.
Step 6: Succinate <=> Fumarate. Reaction R02164 (K6V26_23210, K6V26_23215, K6V26_23205), as in step 8 of module M00009.
Step 7: Fumarate <=> (S)-Malate. Reaction R01082 (K6V26_21040, fumC), as in step 9 of module M00009.
Step 8: (S)-Malate <=> Oxaloacetate. Reaction R00342 (mdh, K6V26_08230), as in step 10 of module M00009.

[Glucuronate degradation, glucuronate => pyruvate + glyceraldehyde-3P (module M00061, partly present)]
Step 1: D-Glucuronate <=> D-Fructuronate (R01482, EC 5.3.1.12). Catalysed by glucuronate isomerase: uxaC.
Step 2: D-Fructuronate <=> D-Mannonate. Reaction R02454. No gene is listed for this step.
Step 3: D-Mannonate <=> 2-Dehydro-3-deoxy-D-gluconate. D-Mannonate <=> 2-Dehydro-3-deoxy-D-gluconate + H2O (R05606, EC 4.2.1.8). Catalysed by mannonate dehydratase: uxuA (K6V26_01520).
Step 4: 2-Dehydro-3-deoxy-D-gluconate <=> 2-Dehydro-3-deoxy-6-phospho-D-gluconate. Reaction R01541 (K6V26_24200), as in step 4 of module M00631.
Step 5: 2-Dehydro-3-deoxy-6-phospho-D-gluconate <=> Pyruvate + D-Glyceraldehyde 3-phosphate. Reaction R05605 (K6V26_24195), as in step 5 of module M00631.

[Biotin biosynthesis, pimeloyl-ACP/CoA => biotin (module M00123, partly present)]
Step 1: Pimeloyl-[acyl-carrier protein] <=> 8-Amino-7-oxononanoate. Pimeloyl-[acyl-carrier protein] + L-Alanine <=> 8-Amino-7-oxononanoate + Acyl-carrier protein + CO2 (R10124, EC 2.3.1.47). Catalysed by 8-amino-7-oxononanoate synthase: K6V26_14970, K6V26_15160.
Step 2: New starting compound: Pimeloyl-CoA <=> 8-Amino-7-oxononanoate. Pimeloyl-CoA + L-Alanine <=> 8-Amino-7-oxononanoate + CoA + CO2 (R03210, EC 2.3.1.47). Catalysed by 8-amino-7-oxononanoate synthase: K6V26_14970, K6V26_15160.
Step 3: 8-Amino-7-oxononanoate <=> 7,8-Diaminononanoate. S-Adenosyl-L-methionine + 8-Amino-7-oxononanoate <=> S-Adenosyl-4-methylthio-2-oxobutanoate + 7,8-Diaminononanoate (R03231, EC 2.6.1.62). Catalysed by adenosylmethionine---8-amino-7-oxononanoate aminotransferase: bioA (K6V26_15155).
Step 4: 7,8-Diaminononanoate <=> Dethiobiotin. ATP + 7,8-Diaminononanoate + CO2 <=> ADP + Orthophosphate + Dethiobiotin (R03182, EC 6.3.3.3). Catalysed by dethiobiotin synthetase: bioD (K6V26_15175).
Step 5: Dethiobiotin <=> Biotin. Reaction R01078. No gene is listed for this step.

[Fatty acid biosynthesis, initiation (module M00082, partly present)]
Step 1: Acetyl-CoA <=> Malonyl-CoA. ATP + Acetyl-CoA + HCO3- <=> ADP + Orthophosphate + Malonyl-CoA (R00742, EC 6.4.1.2). Catalysed by acetyl-CoA carboxylase, biotin carboxylase subunit: accC (K6V26_08610), accC (K6V26_19750).
Step 2: Malonyl-CoA <=> Malonyl-[acyl-carrier protein]. Malonyl-CoA + Acyl-carrier protein <=> CoA + Malonyl-[acyl-carrier protein] (R01626, EC 2.3.1.39). Catalysed by [acyl-carrier-protein] S-malonyltransferase: fabD (K6V26_05110).
Step 3: From the substrate of step 1: Acetyl-CoA <=> Acetyl-[acyl-carrier protein]. Reaction R01624. No gene is listed for this step.
Step 4: Acetyl-[acyl-carrier protein] + Malonyl-[acyl-carrier protein] <=> Acetoacetyl-[acp]. Reaction R04355 (fabF), as in step 1 of module M00083.
* Alternative to steps 3-4: Acetyl-CoA + Malonyl-[acyl-carrier protein] <=> Acetoacetyl-[acp]. Acetyl-CoA + Malonyl-[acyl-carrier protein] <=> Acetoacetyl-[acp] + CoA + CO2 (R10707, EC 2.3.1.180). Catalysed by 3-oxoacyl-[acyl-carrier-protein] synthase III: K6V26_04140, K6V26_04260, K6V26_05425, K6V26_26625.

[Adenine ribonucleotide degradation, AMP => Urate (module M00958, partly present)]
Step 1: AMP <=> IMP. Reaction R00181. No gene is listed for this step.
